Cardiolipin Biosynthesis CL(20:4(5Z,8Z,11Z,14Z)/20:5(5Z,8Z,11Z,14Z,17Z)/20:4(5Z,8Z,11Z,14Z)/20:3(11Z,14Z,17Z)) (SMP0252016)

Organism: Homo sapiens
Category: Metabolite Pathway / Metabolic

Reactions among these elements
1. Dihydroxyacetone phosphate + NADH => Glycerol 3-phosphate + NAD; catalyst: Glycerol-3-phosphate dehydrogenase [NAD(+)], cytoplasmic (GPD1)
2. CDP-DG(20:4(5Z,8Z,11Z,14Z)/20:5(5Z,8Z,11Z,14Z,17Z)) + Glycerol 3-phosphate => PGP(20:4(5Z,8Z,11Z,14Z)/20:5(5Z,8Z,11Z,14Z,17Z)) + Cytidine monophosphate; catalyst: CDP-diacylglycerol--glycerol-3-phosphate 3-phosphatidyltransferase, mitochondrial
3. Arachidonyl-CoA + Glycerol 3-phosphate => Coenzyme A + LysoPA(20:4(5Z,8Z,11Z,14Z)/0:0); catalyst: Glycerol-3-phosphate acyltransferase (GPAM)
4. LysoPA(20:4(5Z,8Z,11Z,14Z)/0:0) + Eicosapentaenoyl-CoA => Coenzyme A + PA(20:4(5Z,8Z,11Z,14Z)/20:5(5Z,8Z,11Z,14Z,17Z)); catalyst: 1-Acyl-sn-glycerol-3-phosphate acyltransferase epsilon

Proteins
Glycerol-3-phosphate dehydrogenase [NAD(+)], cytoplasmic (GPD1, P21695); 1-Acyl-sn-glycerol-3-phosphate acyltransferase epsilon (AGPAT5, Q9NUQ2); Phosphatidate cytidylyltransferase 2 (CDS2, O95674); CDP-diacylglycerol--glycerol-3-phosphate 3-phosphatidyltransferase, mitochondrial (PGS1, Q32NB8); Phosphatidylglycerophosphatase and protein-tyrosine phosphatase 1 (PTPMT1, Q8WUK0); Cardiolipin synthase (CRLS1, Q9UJA2); Glycerol-3-phosphate acyltransferase

Genes in the diagram
GPAM

Metabolites
Arachidonyl-CoA; CDP-DG(20:4(5Z,8Z,11Z,14Z)/20:5(5Z,8Z,11Z,14Z,17Z)); Coenzyme A; Cytidine monophosphate; Cytidine triphosphate; Dihydroxyacetone phosphate; Eicosapentaenoyl-CoA; Glycerol 3-phosphate; Hydrogen Ion; LysoPA(20:4(5Z,8Z,11Z,14Z)/0:0); NAD; NADH; PA(20:4(5Z,8Z,11Z,14Z)/20:5(5Z,8Z,11Z,14Z,17Z)); PG(16:0/16:0); PGP(20:4(5Z,8Z,11Z,14Z)/20:5(5Z,8Z,11Z,14Z,17Z)); Phosphate; Pyrophosphate; Water

Summary
Cardiolipin (CL) is an important component of the inner mitochondrial membrane where it constitutes about 20% of the total lipid composition. It is essential for the optimal function of numerous enzymes that are involved in mitochondrial energy metabolism (Wikipedia). Cardiolipin biosynthesis occurs mainly in the mitochondria, but there also exists an alternative synthesis route for CDP-diacylglycerol that takes place in the endoplasmic reticulum. This second route may supplement this pathway. All membrane-localized enzymes are coloured dark green in the image. First, dihydroxyacetone phosphate (or glycerone phosphate) from glycolysis is used by the cytosolic enzyme glycerol-3-phosphate dehydrogenase [NAD(+)] to synthesize sn-glycerol 3-phosphate. Second, the mitochondrial outer membrane enzyme glycerol-3-phosphate acyltransferase esterifies an acyl-group to the sn-1 position of sn-glycerol 3-phosphate to form 1-acyl-sn-glycerol 3-phosphate (lysophosphatidic acid or LPA). Third, the enzyme 1-acyl-sn-glycerol-3-phosphate acyltransferase converts LPA into phosphatidic acid (PA or 1,2-diacyl-sn-glycerol 3-phosphate) by esterifying an acyl-group to the sn-2 position of the glycerol backbone. PA is then transferred to the inner mitochondrial membrane to continue cardiolipin synthesis. Fourth, magnesium-dependent phosphatidate cytidylyltransferase catalyzes the conversion of PA into CDP-diacylglycerol. Fifth, CDP-diacylglycerol--glycerol-3-phosphate 3-phosphatidyltransferase synthesizes phosphatidylglycerophosphate (PGP). Sixth, phosphatidylglycerophosphatase and protein-tyrosine phosphatase dephosphorylates PGP to form phosphatidylglycerol (PG). Last, cardiolipin synthase catalyzes the synthesis of cardiolipin by transferring a phosphatidyl group from a second CDP-diacylglycerol to PG. It requires a divalent metal cation cofactor.

References
PMID 16678169, PMID 21173190, PMID 22409430, PMID 18238778, PMID 16460752, PMID 24549054, PMID 7772607, PMID 14702039, PMID 17974005